Diaphorobacter-nitroreducens (paromita98/RECONSTRUCTION-OF-GENOME-SCALE-METABOLIC-MODEL): glucosylglycerol biosynthesis
Organism: Diaphorobacter nitroreducens
8 reactions and 2 genes.

1. sn-Glycerol-3-phosphate:NAD+ 2-oxidoreductase (rxn00611_c0), EC 1.1.1.94
   H+ + NADH + Glycerone-phosphate => NAD + Glycerol-3-phosphate  (cytosol)
   Genes: NZ_CP016278_1_3975134_3976117
   KEGG R00842; MetaNetX MNXR99876

2. ADP-glucose:sn-glycerol-3-phosphate 2-b-D-glucosyltransferase (rxn03635_c0), EC 2.4.1.213
   H+ + Glycerol-3-phosphate + ADPglucose <=> ADP + 2-(beta-D-Glucosyl)-sn-glycerol 3-phosphate  (cytosol)
   Genes: NZ_CP016278_1_2709486_2710814

3. sn-Glycerol-3-phosphate:NADP+ 2-oxidoreductase (rxn00612_c0), EC 1.1.1.94
   H+ + NADPH + Glycerone-phosphate => NADP + Glycerol-3-phosphate  (cytosol)
   Genes: NZ_CP016278_1_3975134_3976117
   KEGG R00844; MetaNetX MNXR99877

4. alpha-D-Glucose 1-phosphate 1,6-phosphomutase (rxn00704_c0), EC 5.4.2.2, 2.7.5.1
   Glucose-1-phosphate <=> D-glucose-6-phosphate  (cytosol)
   KEGG R08639; MetaNetX MNXR102548

5. D-Ribose 1,5-phosphomutase (rxn00778_c0), EC 5.4.2.2, 2.7.5.1
   Ribose 1-phosphate <=> ribose-5-phosphate  (cytosol)
   MetaNetX MNXR106810

6. alpha-D-Hexose 1-phosphate 1,6-phosphomutase (rxn02379_c0), EC 5.4.2.2, 2.7.5.1
   alpha-D-Hexose 1-phosphate <=> alpha-D-Hexose 6-phosphate  (cytosol)
   KEGG R03319; MetaNetX MNXR108091

7. alpha-D-glucose 1,6-phosphomutase (rxn12204_c0), EC 5.4.2.2, 2.7.5.1
   Glucose-1-phosphate <=> beta-D-Glucose 6-phosphate  (cytosol)

8. D-Ribose 1,5-phosphomutase (rxn15115_c0), EC 5.4.2.2, 2.7.5.1
   Ribose 1-phosphate <=> alpha-D-Ribose 5-phosphate  (cytosol)